Path2Models BMID000000141531: Galactose metabolism
Organism: Methylotenera sp. (strain 301)
7 reactions and 9 genes.
The model assigns no subsystems; reactions are grouped by the KEGG pathway of their KEGG reaction, so a group may be only a fragment of its pathway. Arrows are two-way because the pipeline did not curate directions.

reaction | equation | compartment | EC | gene rule | PMID
alpha-D-Glucose 1-phosphate 1,6-phosphomutase | alpha-D-glucose 6-phosphate(2-) <-> alpha-D-glucose 1-phosphate(2-) | intracellular | 5.4.2.10, 5.4.2.2, 5.4.2.5, 5.4.2.6, 5.4.2.8 | M301_1072 or MetaCyc_GHRP_1104_MONOMER | -
UTP:alpha-D-glucose-1-phosphate uridylyltransferase | H(+) + diphosphate(3-) + UDP-D-glucose(2-) <-> H(+) + UTP (3-) + alpha-D-glucose 1-phosphate(2-) | intracellular | 2.7.7.9 | M301_2246 or MetaCyc_GHRP_2294_MONOMER | -
UDP-glucose:alpha-D-galactose-1-phosphate uridylyltransferase | alpha-D-galactose 1-phosphate(2-) + UDP-D-glucose(2-) <-> alpha-D-glucose 1-phosphate(2-) + UDP-alpha-D-galactose | intracellular | 2.7.7.12 | - | -
UDP-glucose 4-epimerase | UDP-D-glucose(2-) <-> UDP-alpha-D-galactose | intracellular | 5.1.3.2 | M301_0720 or M301_2254 or MetaCyc_GHRP_749_MONOMER or MetaCyc_GHRP_2302_MONOMER | -
UDP-D-galactopyranose furanomutase | UDP-alpha-D-galactose <-> UDP-alpha-D-galactofuranose | intracellular | 5.4.99.9 | - | -
ATP:alpha-D-glucose 6-phosphotransferase | H(+) + alpha-D-glucose 6-phosphate(2-) + ADP <-> ATP + alpha-D-glucose | intracellular | 2.7.1.1, 2.7.1.2 | M301_1496 | -
alpha-D-Glucose 6-phosphate phosphohydrolase | H2O + alpha-D-glucose 6-phosphate(2-) <-> phosphate + alpha-D-glucose | intracellular | 3.1.3.9 | M301_1496 | -

Genes: M301_1072, MetaCyc_GHRP_1104_MONOMER, M301_1496, M301_2246, MetaCyc_GHRP_2294_MONOMER, M301_0720, M301_2254, MetaCyc_GHRP_749_MONOMER, MetaCyc_GHRP_2302_MONOMER